One subsystem of AGORA2 Lactococcus garvieae IPLA 31405, a genome-scale metabolic model of Lactococcus garvieae IPLA 31405, version 2.01: 14 reactions and 19 genes.
Reactions are grouped by the subsystem they have in other AGORA2 strains.

1. ATP synthase (four protons for one ATP), EC 3.6.3.14
   ADP [cytoplasm] + 4 H+ [extracellular] + phosphate [cytoplasm] → ATP [cytoplasm] + H2O [cytoplasm] + 3 H+ [cytoplasm]
   Genes: Y7C_RS09480 and Y7C_RS09490 and unknown gene and Y7C_RS09495 and Y7C_RS09500 and unknown genes and Y7C_RS09485 and unknown gene

2. cytochrome oxidase bd (ubiquinol-8: 2 protons), EC 1.10.3.14
   2 H+ [cytoplasm] + 0.5 O2 [cytoplasm] + Ubiquinol-8 [cytoplasm] → H2O [cytoplasm] + 2 H+ [extracellular] + Ubiquinone-8 [cytoplasm]
   Genes: 1181234.4.6_19.peg or 1181234.4.7_17.peg

3. Fe2 NAD oxidoreductase
   2 Fe2+ + H+ + NAD+ ⇌ 2 Fe3+ + NADH  (cytoplasm)
   Genes: Y7C_RS01270

4. flavin reductase (NAD), EC 1.5.1.36, 1.5.1.41
   H+ + NADH + Riboflavin → NAD+ + Reduced riboflavin  (cytoplasm)
   Genes: Y7C_RS08730

5. frdo, EC 1.18.1.2
   Reduced ferredoxin + NADP+ → Oxidized ferredoxin + H+ + NADPH  (cytoplasm)
   Genes: I6G86_RS08875 [WP_004258610.1]

6. hydrogenase (ubiquinone-8: 2 protons), EC 1.12.99.6
   Hydrogen [cytoplasm] + 2 H+ [cytoplasm] + Ubiquinone-8 [cytoplasm] → 2 H+ [extracellular] + Ubiquinol-8 [cytoplasm]
   Genes: unknown genes and (WP_003132973.1 or Y7C_RS00035) and unknown gene

7. NADH dehydrogenase (ubiquinone-8 ), EC 1.6.5.3
   H+ + NADH + Ubiquinone-8 → NAD+ + Ubiquinol-8  (cytoplasm)
   Genes: WP_003133308.1 or Y7C_RS09780 or WP_004256240.1 or Y7C_RS04885

8. NADH dehydrogenase (ubiquinone-8 & 3.5 protons), EC 1.6.5.3
   4.5 H+ [cytoplasm] + NADH [cytoplasm] + Ubiquinone-8 [cytoplasm] → 3.5 H+ [extracellular] + NAD+ [cytoplasm] + Ubiquinol-8 [cytoplasm]
   Genes: WP_003134144.1 or Y7C_RS04385

9. NADH dehydrogenase (demethylmenaquinone-8 & 2.8 protons), EC 1.6.5.3
   2-Demethylmenaquinone 8 [cytoplasm] + 3.8 H+ [cytoplasm] + NADH [cytoplasm] → 2-Demethylmenaquinol 8 [cytoplasm] + 2.8 H+ [extracellular] + NAD+ [cytoplasm]
   Genes: Y7C_RS04385 or WP_003134144.1

10. NADH dehydrogenase (demethylmenaquinone-8 & 0 protons), EC 1.6.5.3
   2-Demethylmenaquinone 8 + H+ + NADH → 2-Demethylmenaquinol 8 + NAD+  (cytoplasm)
   Genes: WP_004256240.1 or Y7C_RS09780 or WP_003133308.1 or Y7C_RS04885

11. sn-glycerol 3-phosphate:quinone oxidoreductase
   Glycerol 3-phosphate + Chinone ⇌ Dihydroxyacetone phosphate + Hydroquinone  (cytoplasm)
   Genes: WP_004258393.1

12. cytochrome oxidase bd (menaquinol-8: 2 protons), EC 1.10.3.12
   2 H+ [cytoplasm] + Menaquinol 8 [cytoplasm] + 0.5 O2 [cytoplasm] → H2O [cytoplasm] + 2 H+ [extracellular] + Menaquinone 8 [cytoplasm]
   Genes: 1181234.4.6_19.peg or 1181234.4.7_17.peg

13. NADH dehydrogenase (menaquinone-8 & 0 protons), EC 1.6.5.3
   H+ + Menaquinone 8 + NADH → Menaquinol 8 + NAD+  (cytoplasm)
   Genes: WP_003133308.1 or WP_004256240.1 or Y7C_RS09780 or Y7C_RS04885

14. NADH dehydrogenase (menaquinone-8 & 2 protons), EC 1.6.5.3
   3 H+ [cytoplasm] + Menaquinone 8 [cytoplasm] + NADH [cytoplasm] → 2 H+ [extracellular] + Menaquinol 8 [cytoplasm] + NAD+ [cytoplasm]
   Genes: Y7C_RS04385 or WP_003134144.1

Subsystem: Respiration